Cardiolipin Biosynthesis CL(8:0/12:0/i-13:0/17:0) (SMP0227344)

Organism: Homo sapiens
Category: Metabolite Pathway / Metabolic

Summary
Cardiolipin (CL) is an important component of the inner mitochondrial membrane where it constitutes about 20% of the total lipid composition. It is essential for the optimal function of numerous enzymes that are involved in mitochondrial energy metabolism (Wikipedia). Cardiolipin biosynthesis occurs mainly in the mitochondria, but there also exists an alternative synthesis route for CDP-diacylglycerol that takes place in the endoplasmic reticulum. This second route may supplement this pathway. All membrane-localized enzymes are coloured dark green in the image. First, dihydroxyacetone phosphate (or glycerone phosphate) from glycolysis is used by the cytosolic enzyme glycerol-3-phosphate dehydrogenase [NAD(+)] to synthesize sn-glycerol 3-phosphate. Second, the mitochondrial outer membrane enzyme glycerol-3-phosphate acyltransferase esterifies an acyl-group to the sn-1 position of sn-glycerol 3-phosphate to form 1-acyl-sn-glycerol 3-phosphate (lysophosphatidic acid or LPA). Third, the enzyme 1-acyl-sn-glycerol-3-phosphate acyltransferase converts LPA into phosphatidic acid (PA or 1,2-diacyl-sn-glycerol 3-phosphate) by esterifying an acyl-group to the sn-2 position of the glycerol backbone. PA is then transferred to the inner mitochondrial membrane to continue cardiolipin synthesis. Fourth, magnesium-dependent phosphatidate cytidylyltransferase catalyzes the conversion of PA into CDP-diacylglycerol. Fifth, CDP-diacylglycerol--glycerol-3-phosphate 3-phosphatidyltransferase synthesizes phosphatidylglycerophosphate (PGP). Sixth, phosphatidylglycerophosphatase and protein-tyrosine phosphatase dephosphorylates PGP to form phosphatidylglycerol (PG). Last, cardiolipin synthase catalyzes the synthesis of cardiolipin by transferring a phosphatidyl group from a second CDP-diacylglycerol to PG. It requires a divalent metal cation cofactor.

Reactions among these elements
1. Dihydroxyacetone phosphate + NADH => Glycerol 3-phosphate + NAD; catalyst: Glycerol-3-phosphate dehydrogenase [NAD(+)], cytoplasmic (GPD1)
2. Octanoyl-CoA + Glycerol 3-phosphate => Coenzyme A + LysoPA(8:0/0:0); catalyst: Glycerol-3-phosphate acyltransferase (GPAM)
3. LysoPA(8:0/0:0) + Lauroyl-CoA => Coenzyme A + PA(8:0/12:0); catalyst: 1-Acyl-sn-glycerol-3-phosphate acyltransferase epsilon

Proteins
Glycerol-3-phosphate dehydrogenase [NAD(+)], cytoplasmic (GPD1, P21695); 1-Acyl-sn-glycerol-3-phosphate acyltransferase epsilon (AGPAT5, Q9NUQ2); Phosphatidate cytidylyltransferase 2 (CDS2, O95674); CDP-diacylglycerol--glycerol-3-phosphate 3-phosphatidyltransferase, mitochondrial (PGS1, Q32NB8); Phosphatidylglycerophosphatase and protein-tyrosine phosphatase 1 (PTPMT1, Q8WUK0); Cardiolipin synthase (CRLS1, Q9UJA2); Glycerol-3-phosphate acyltransferase

Genes in the diagram
GPAM

Metabolites
Coenzyme A; Cytidine monophosphate; Cytidine triphosphate; Dihydroxyacetone phosphate; Glycerol 3-phosphate; Hydrogen Ion; Lauroyl-CoA; LysoPA(8:0/0:0); NAD; NADH; Octanoyl-CoA; PA(8:0/12:0); PG(16:0/16:0); Phosphate; Pyrophosphate; Water

References
PMID 16678169, PMID 21173190, PMID 22409430, PMID 16460752, PMID 24549054, PMID 7772607, PMID 14702039, PMID 17974005